Pathway: Terpenoid backbone biosynthesis - Enterobacter cloacae subsp. dissolvens SDM
KEGG pathway enl00900
Organism: Enterobacter cloacae subsp. dissolvens SDM (Prokaryotes > Bacteria > Enterobacteria > Enterobacter)
The steps and any description are KEGG's general ones. This genome's genes are matched to them by orthology.
Only part of this genome's gene assignments is listed here.
Class: Metabolism > Metabolism of terpenoids and polyketides

## C5 isoprenoid biosynthesis, non-mevalonate pathway (module M00096, complete in this genome)
1. D-Glyceraldehyde 3-phosphate + Pyruvate <=> 1-Deoxy-D-xylulose 5-phosphate. Reaction R05636.
2. 1-Deoxy-D-xylulose 5-phosphate => 2-C-Methyl-D-erythritol 4-phosphate. Reaction R05688.
3. 2-C-Methyl-D-erythritol 4-phosphate => 4-(Cytidine 5'-diphospho)-2-C-methyl-D-erythritol. 2-C-Methyl-D-erythritol 4-phosphate + CTP <=> 4-(Cytidine 5'-diphospho)-2-C-methyl-D-erythritol + Diphosphate (R05633, EC 2.7.7.60). Catalysed by 2-C-methyl-D-erythritol 4-phosphate cytidylyltransferase: ispD (A3UG_18010).
4. 4-(Cytidine 5'-diphospho)-2-C-methyl-D-erythritol => 2-Phospho-4-(cytidine 5'-diphospho)-2-C-methyl-D-erythritol. 4-(Cytidine 5'-diphospho)-2-C-methyl-D-erythritol + ATP <=> 2-Phospho-4-(cytidine 5'-diphospho)-2-C-methyl-D-erythritol + ADP (R05634, EC 2.7.1.148). Catalysed by 4-diphosphocytidyl-2-C-methyl-D-erythritol kinase: ipk (A3UG_13185).
5. 2-Phospho-4-(cytidine 5'-diphospho)-2-C-methyl-D-erythritol => 2-C-Methyl-D-erythritol 2,4-cyclodiphosphate. 2-Phospho-4-(cytidine 5'-diphospho)-2-C-methyl-D-erythritol <=> 2-C-Methyl-D-erythritol 2,4-cyclodiphosphate + CMP (R05637, EC 4.6.1.12). Catalysed by 2-C-methyl-D-erythritol 2,4-cyclodiphosphate synthase: ispF (A3UG_18005).
6. 2-C-Methyl-D-erythritol 2,4-cyclodiphosphate => 1-Hydroxy-2-methyl-2-butenyl 4-diphosphate. Reaction R08689 or R10859.
7. 1-Hydroxy-2-methyl-2-butenyl 4-diphosphate => Isopentenyl diphosphate. 1-Hydroxy-2-methyl-2-butenyl 4-diphosphate + 2 Reduced ferredoxin + 2 H+ <=> Isopentenyl diphosphate + 2 Oxidized ferredoxin + H2O (R05884, EC 1.17.7.4). Catalysed by 4-hydroxy-3-methylbut-2-en-1-yl diphosphate reductase: ispH (A3UG_03430).
8. Isopentenyl diphosphate <=> Dimethylallyl diphosphate. Reaction R01123.

## C10-C20 isoprenoid biosynthesis, bacteria (module M00364, partly present)
1. Dimethylallyl diphosphate + Isopentenyl diphosphate => Geranyl diphosphate. Dimethylallyl diphosphate + Isopentenyl diphosphate <=> Diphosphate + Geranyl diphosphate (R01658, EC 2.5.1.1). Catalysed by farnesyl diphosphate synthase: A3UG_05020.
2. Geranyl diphosphate + Isopentenyl diphosphate => trans,trans-Farnesyl diphosphate. Geranyl diphosphate + Isopentenyl diphosphate <=> Diphosphate + trans,trans-Farnesyl diphosphate (R02003, EC 2.5.1.10). Catalysed by farnesyl diphosphate synthase: A3UG_05020.
3. trans,trans-Farnesyl diphosphate + Isopentenyl diphosphate => Geranylgeranyl diphosphate. Reaction R02061.

## Further reactions
- Acetyl-CoA <=> Acetoacetyl-CoA. 2 Acetyl-CoA <=> CoA + Acetoacetyl-CoA (R00238, EC 2.3.1.9). Catalysed by acetyl-CoA C-acetyltransferase: A3UG_09235, A3UG_18455.
- trans-Anhydromevalonate 5-phosphate => Isopentenyl phosphate. trans-Anhydromevalonate 5-phosphate <=> Isopentenyl phosphate + CO2 (R12895, EC 4.1.1.126). Catalysed by flavin prenyltransferase: A3UG_16185, A3UG_17955.
- 1-Hydroxy-2-methyl-2-butenyl 4-diphosphate => Dimethylallyl diphosphate. Dimethylallyl diphosphate + 2 Oxidized ferredoxin + H2O <=> 1-Hydroxy-2-methyl-2-butenyl 4-diphosphate + 2 Reduced ferredoxin + 2 H+ (R08210, EC 1.17.7.4). Catalysed by 4-hydroxy-3-methylbut-2-en-1-yl diphosphate reductase: ispH.
- trans,trans-Farnesyl diphosphate => di-trans,poly-cis-Undecaprenyl diphosphate. trans,trans-Farnesyl diphosphate + 8 Isopentenyl diphosphate <=> di-trans,poly-cis-Undecaprenyl diphosphate + 8 Diphosphate (R06447, EC 2.5.1.31). Catalysed by undecaprenyl diphosphate synthase: A3UG_04085.
- trans,trans-Farnesyl diphosphate => all-trans-Octaprenyl diphosphate. trans,trans-Farnesyl diphosphate + 5 Isopentenyl diphosphate <=> all-trans-Octaprenyl diphosphate + 5 Diphosphate (R09248, EC 2.5.1.90). Catalysed by octaprenyl-diphosphate synthase: A3UG_20225.

## Modules complete in this genome
- C5 isoprenoid biosynthesis, non-mevalonate pathway (M00096)
